One subsystem of 1549858.0 (lanl/friendlyNets), a genome-scale metabolic model of Sphingomonas taxi: 15 reactions and 21 genes.
The model file names no subsystems; reactions are grouped by the subsystem or pathway that their identifiers have in BiGG, VMH, KEGG or MetaCyc, so a group may be only a fragment of its pathway.

- O2 + H2O + L-Aspartate -> NH3 + H2O2 + Oxaloacetate in the cytosol. L-Aspartic acid:oxygen oxidoreductase (deaminating) (EC 1.4.3.16, 1.4.3.2), encoded by AIT07241.1.
- 2-Oxoglutarate + L-Aspartate <-> L-Glutamate + Oxaloacetate in the cytosol. L-Aspartate:2-oxoglutarate aminotransferase (EC 2.6.1.1), encoded by AIT08268.1 or AIT07424.1 or AIT06342.1.
- L-Glutamine + D-fructose-6-phosphate <-> L-Glutamate + D-Glucosamine phosphate in the cytosol. L-glutamine:D-fructose-6-phosphate isomerase (deaminating) (EC 2.6.1.16), encoded by AIT06972.1.
- H2O + NAD + L-Glutamate <-> NADH + NH3 + 2-Oxoglutarate + H+ in the cytosol. L-Glutamate:NAD+ oxidoreductase (deaminating) (EC 1.4.1.2, 1.4.1.3, 1.4.1.4), encoded by AIT06472.1.
- H2O + NADP + L-Glutamate <-> NADPH + NH3 + 2-Oxoglutarate + H+ in the cytosol. L-Glutamate:NADP+ oxidoreductase (deaminating) (EC 1.4.1.3, 1.4.1.4), encoded by AIT07833.1 or AIT08362.1.
- NADP + 2 L-Glutamate <-> NADPH + 2-Oxoglutarate + L-Glutamine + H+ in the cytosol. L-Glutamate:NADP+ oxidoreductase (transaminating) (EC 1.4.1.13), encoded by AIT07833.1 and AIT08362.1.
- L-Glutamine + H2O + ATP + L-Aspartate -> L-Asparagine + PPi + AMP + L-Glutamate + 2 H+ in the cytosol. L-aspartate:L-glutamine amido-ligase (AMP-forming) (EC 6.3.5.4), encoded by AIT05664.1 or AIT08377.1.
- ATP + NH3 + L-Glutamate -> ADP + Phosphate + L-Glutamine + H+ in the cytosol. L-Glutamate:ammonia ligase (ADP-forming) (EC 6.3.1.2), encoded by AIT05985.1.
- H2O + L-Glutamine -> NH3 + L-Glutamate in the cytosol. L-Glutamine amidohydrolase (EC 3.5.1.2, 3.5.1.38, 6.3.5.4), encoded by AIT06127.1 or AIT07899.1 or AIT06062.1 or AIT06064.1.
- 2 H2O + NADP + 1-Pyrroline-5-carboxylate <-> NADPH + L-Glutamate + H+ in the cytosol. (S)-1-pyrroline-5-carboxylate:NADP+ oxidoreductase (EC 1.5.1.12), encoded by AIT06158.1.
- L-Aspartate <-> D-Aspartate in the cytosol. aspartate racemase (EC 5.1.1.13), encoded by AIT06222.1.
- H2O + 2 ATP + CO2 + NH3 -> Carbamoylphosphate + 2 ADP + Phosphate + 3 H+ in the cytosol. Carbon-dioxide:ammonia ligase (ADP-forming,carbamate-phosphorylating) (EC 6.3.4.16, 6.3.4.16-), encoded by AIT05750.1.
- H2O + NAD + L-Alanine <-> NADH + NH3 + Pyruvate + H+ in the cytosol. L-Alanine:NAD+ oxidoreductase (deaminating) (EC 1.4.1.1), encoded by AIT07975.1.
- Citrulline + ATP + L-Aspartate -> PPi + AMP + 2 H+ + L-Argininosuccinate in the cytosol. L-Citrulline:L-aspartate ligase (AMP-forming) (EC 6.3.4.5), encoded by AIT06323.1.
- L-Argininosuccinate <-> L-Arginine + Fumarate in the cytosol. 2-(Nomega-L-arginino)succinate arginine-lyase (fumarate-forming) (EC 4.3.2.1), encoded by AIT08244.1.

Subsystem: Alanine, aspartate and glutamate metabolism